One subsystem of Lactobacillus acidophilus strain L-55 (Tjmoutinho/Lactobacillus), a genome-scale metabolic model of Lactobacillus acidophilus: 4 reactions and 4 genes.
The model file names no subsystems; reactions are grouped by the subsystem or pathway that their identifiers have in BiGG, VMH, KEGG or MetaCyc, so a group may be only a fragment of its pathway.

reaction | equation | compartment | EC | gene rule | PMID
beta-D-Galactosyl-1,4-beta-D-glucosylceramide galactohydrolase | H2O + LacCer <-> Galactose + Glucocerebroside | cytosol | 3.2.1.23 | 1579__SBML_DOT8SBML_DOT__peg_._1267 or 1579__SBML_DOT8SBML_DOT__peg_._1365 | -
beta-D-Galactosyl-1,4-beta-D-glucosylceramide galactohydrolase | H2O + LacCer <-> beta D-Galactose + Glucocerebroside | cytosol | 3.2.1.23 | 1579__SBML_DOT8SBML_DOT__peg_._1267 or 1579__SBML_DOT8SBML_DOT__peg_._1365 | -
Sphingomyelin cholinephosphohydrolase | H2O + Sphingomyelin <-> H+ + Ceramide + Phosphocholine | cytosol | 3.1.4.12 | 1579__SBML_DOT8SBML_DOT__peg_._473 | -
Acylneuraminyl hydrolase | Neu5Ac + Cerebroside <-> H2O + GM4 | cytosol | 3.2.1.18 | 1579__SBML_DOT8SBML_DOT__peg_._410 | -

Subsystem: Sphingolipid metabolism